Energy Metabolism in Chlorobium phaeobacteroides DSM 266
Subsystem of EMBL GEMs Chlorobium phaeobacteroides DSM 266, a genome-scale metabolic model of Chlorobium phaeobacteroides DSM 266. It holds 10 reactions and 12 genes.
The model file names no subsystems; reactions are grouped by the subsystem or pathway that their identifiers have in BiGG, VMH, KEGG or MetaCyc, so a group may be only a fragment of its pathway.

- 2 Fe3+ [extracellular space] + Ubiquinol [cytosol] -> 2 Fe2+ [extracellular space] + 2 H+ [extracellular space] + Ubiquinone [cytosol]. Quinon:iron(III) oxidoreductase, no gene assigned.
- FADH2 + 2 NAD+ + Ferredoxin (reduced form 4:2) <-> FAD + 2 NADH + Ferredoxin (oxidized form 4:2) in the cytosol. NAD:FAD oxidoreductase, encoded by WP_011746284.1 and WP_011746285.1.
- 3 H+ [cytosol] + NADH [cytosol] + Ubiquinone [cytosol] -> NAD+ [cytosol] + 2 H+ [extracellular space] + Ubiquinol [cytosol]. NADH dehydrogenase, encoded by WP_011744181.1.
- 4 H+ [cytosol] + 0.5 O2 [cytosol] + 2 Ferrocytochrome C [cytosol] -> H2O [cytosol] + 2 H+ [periplasm] + 2 Ferricytochrome c [cytosol]. Cytochrome-c oxidase (2 protons translocated) periplasm (EC 1.9.3.1), no gene assigned.
- Ferrocytochrome c C42H53FeN8O6S2 + Ferricytochrome c <-> Ferricytochrome b + Ferrocytochrome C in the cytosol. Cytochrome b Cytochrome c electron transfer, encoded by WP_011745204.1.
- Menaquinol 8 [cytosol] + 2 Ferricytochrome b [cytosol] -> Menaquinone 8 [cytosol] + 2 H+ [periplasm] + 2 Ferrocytochrome c C42H53FeN8O6S2 [cytosol]. Cytochrome b Menaquinone oxidoreductase, encoded by WP_011745919.1.
- FADH2 + Menaquinone 8 -> FAD + Menaquinol 8 in the cytosol. Menaquinone:FAD oxidoreductase, encoded by WP_011746282.1 and WP_011746284.1 and WP_011746285.1.
- 2 H+ [cytosol] + H2 [cytosol] + Menaquinone 8 [cytosol] -> Menaquinol 8 [cytosol] + 2 H+ [extracellular space]. Hydrogenase (menaquinone8: 2 protons), encoded by WP_011744847.1 and WP_011744848.1 and WP_011744849.1.
- NADH + 2 Rubredoxin oxidized -> H+ + NAD+ + 2 Rubredoxin reduced in the cytosol. Rubredoxin oxidoreductase, encoded by WP_011744124.1 and WP_011744151.1.
- 4 H+ + O2 + 4 Rubredoxin reduced -> 2 H2O + 4 Rubredoxin oxidized in the cytosol. Rubredoxin oxygen reductase, encoded by WP_011743938.1 and WP_011744124.1.

Genes: WP_011745204.1, WP_011745919.1, WP_011746282.1, WP_011746284.1, WP_011746285.1, WP_011744847.1, WP_011744848.1, WP_011744849.1, WP_011744181.1, WP_011744124.1, WP_011744151.1, WP_011743938.1